# Caprolactam degradation - Rhodococcus sp. JVH1
KEGG pathway rhoj00930
Organism: Rhodococcus sp. JVH1 (Prokaryotes > Bacteria > Actinomycetota > Rhodococcus)
The steps and any description are KEGG's general ones. This genome's genes are matched to them by orthology.
Only part of this genome's gene assignments is listed here.
Class: Metabolism > Xenobiotics biodegradation and metabolism

Reactions
- Cyclohexanone => epsilon-Caprolactone. Cyclohexanone + Oxygen + NADPH + H+ <=> epsilon-Caprolactone + NADP+ + H2O (R02231, EC 1.14.13.22). Catalysed by cyclohexanone monooxygenase: JVH1_20220.
- epsilon-Caprolactone => 6-Hydroxyhexanoic acid. epsilon-Caprolactone + H2O <=> 6-Hydroxyhexanoic acid (R03751, EC 3.1.1.83). Catalysed by epsilon-lactone hydrolase: JVH1_02765.
- Adipate semialdehyde => Adipate. Adipate semialdehyde + NADP+ + H2O <=> Adipate + NADPH + H+ (R05099, EC 1.2.1.4). Catalysed by NADP-dependent aldehyde dehydrogenase: JVH1_02505.
- Cyclohexane => Cyclohexanol. Cyclohexane + Oxygen + NADH + H+ <=> Cyclohexanol + NAD+ + H2O (R06945, EC 1.14.15.3). Catalysed by alkane 1-monooxygenase: JVH1_24515.
